Rpom_0 (C-CoMP-STC/rpom-fba): catechol degradation to beta-ketoadipate
Organism: an organism or community that the file does not name
4 reactions and 4 genes.
The model file names no subsystems; reactions are grouped by the subsystem or pathway that their identifiers have in BiGG, VMH, KEGG or MetaCyc, so a group may be only a fragment of its pathway.

- catechol + oxygen => cis,cis-muconate + 2 H+ in the cytosol. Catechol:oxygen 1,2-oxidoreductase(decyclizing) (EC 1.13.11.1), no gene assigned.
- cis,cis-muconate + H+ => (+)-muconolactone in the cytosol. 2,5-Dihydro-5-oxofuran-2-acetate lyase (decyclizing) (EC 5.5.1.1), encoded by x(957).
- (+)-muconolactone => (4,5-dihydro-5-oxofuran-2-yl)-acetate in the cytosol. 2-Oxo-2,5-dihydrofuran-5-acetate delta3-delat2-isomerase (EC 5.3.3.4), no gene assigned.
- (4,5-dihydro-5-oxofuran-2-yl)-acetate + H2O => 3-oxoadipate + H+ in the cytosol. 4-Carboxymethylbut-3-en-4-olide enol-lactonohydrolase (EC 3.1.1.24), encoded by x(587) or x(586).

Genes: x, 587, 586, 957